Cyanoamino acid metabolism - Bacillus cereus 03BB102
KEGG pathway bcx00460
Organism: Bacillus cereus 03BB102 (Prokaryotes > Bacteria > Bacilli > Bacillus)
Derived from the reference map by orthology, which does not show that the pathway is active here.
Class: Metabolism > Metabolism of other amino acids

Reactions
  Formamide => Ammonia. Formamide + H2O <=> Formate + Ammonia (R00524, EC 3.5.1.49). Catalysed by formamidase: BCA_4044.
  L-Aspartate => L-Asparagine. ATP + L-Aspartate + Ammonia <=> AMP + Diphosphate + L-Asparagine (R00483, EC 6.3.1.1). Catalysed by aspartate--ammonia ligase: asnA (BCA_1814).
  L-Asparagine => L-Aspartate. L-Asparagine + H2O <=> L-Aspartate + Ammonia (R00485, EC 3.5.1.1). Catalysed by L-asparaginase: BCA_1555.
  3-Cyano-L-alanine => gamma-Glutamyl-beta-cyanoalanine. 3-Cyano-L-alanine + L-Glutamate <=> gamma-Glutamyl-beta-cyanoalanine + H2O (R03970, EC 2.3.2.2). Catalysed by gamma-glutamyltranspeptidase / glutathione hydrolase: capD (BCA_A0095).
  3-Aminopropiononitrile => gamma-Glutamyl-beta-aminopropiononitrile. 3-Aminopropiononitrile + L-Glutamate <=> gamma-Glutamyl-beta-aminopropiononitrile + H2O (R03971, EC 2.3.2.2). Catalysed by gamma-glutamyltranspeptidase / glutathione hydrolase: capD.
  Glycine <=> L-Serine. 5,10-Methylenetetrahydrofolate + Glycine + H2O <=> Tetrahydrofolate + L-Serine (R00945, EC 2.1.2.1). Catalysed by glycine hydroxymethyltransferase: glyA (BCA_5461).
